One subsystem of KBase model GCF_000521505.1, a genome-scale metabolic model of Advenella mimigardefordensis DPN7: 7 reactions and 4 genes.
The model file names no subsystems; reactions are grouped by the subsystem or pathway that their identifiers have in BiGG, VMH, KEGG or MetaCyc, so a group may be only a fragment of its pathway.

1. Undecaprenyl-diphosphate phosphohydrolase, EC 3.6.1.27
   H2O + Bactoprenyl diphosphate -> Phosphate + 2 H+ + Undecaprenylphosphate  (cytosol)
   Genes: MIM_RS06575
   KEGG R05627

2. UDPMurAc(oyl-L-Ala-D-gamma-Glu-L-Lys-D-Ala-D-Ala):undecaprenyl-phosphate phospho-N-acetylmuramoyl-pentapeptide-transferase, EC 2.7.8.13
   Undecaprenylphosphate + UDPMurAc(oyl-L-Ala-D-gamma-Glu-L-Lys-D-Ala-D-Ala) <-> UMP + MurAc(oyl-L-Ala-D-gamma-Glu-L-Lys-D-Ala-D-Ala)-diphospho- undecaprenol  (cytosol)
   Genes: MIM_RS05050
   KEGG R05629

3. UDP-N-acetylmuramoyl-L-alanyl-gamma-D-glutamyl-meso-2,6-diaminopimeloyl-D-alanyl-D-alanine:undecaprenyl-phosphate phospho-N-acetylmuramoyl-pentapeptide-transferase, EC 2.7.8.13
   Undecaprenylphosphate + UDP-N-acetylmuramoyl-L-alanyl-D-glutamyl-6-carboxy-L-lysyl-D-alanyl- D-alanine <-> UMP + Undecaprenyl-diphospho-N-acetylmuramoyl-L-alanyl-D-glutamyl-meso-2-6-diaminopimeloyl-D-alanyl-D-alanine  (cytosol)
   Genes: MIM_RS05050
   KEGG R05630

4. UDP-N-acetyl-D-glucosamine:undecaprenyl-diphospho-N-acetylmuramoyl-L-alanyl-gamma-D-glutamyl-meso-2,6-diaminopimeloyl-D-alanyl-D-alanine 4-beta-N-acetylglucosaminlytransferase, EC 2.4.1.227
   UDP-N-acetylglucosamine + Undecaprenyl-diphospho-N-acetylmuramoyl-L-alanyl-D-glutamyl-meso-2-6-diaminopimeloyl-D-alanyl-D-alanine <-> UDP + Undecaprenyl-diphospho-N-acetylmuramoyl--N-acetylglucosamine-L-ala-D-glu-meso-2-6-diaminopimeloyl-D-ala-D-ala  (cytosol)
   Genes: MIM_RS05065
   KEGG R05032

5. Undecaprenyl-diphospho-N-acetylmuramoyl-(N-acetylglucosamine)-, EC 6.3.1.2
   ATP + NH3 + Undecaprenyl-diphospho-N-acetylmuramoyl--N-acetylglucosamine-L-ala-D-glu-meso-2-6-diaminopimeloyl-D-ala-D-ala -> ADP + Phosphate + H+ + Undecaprenyl-diphospho-N-acetylmuramoyl-(N-acetylglucosamine)-L-alanyl-D-glutaminyl-meso-2,6-diaminopimeloyl-D-alanyl-D-alanine  (cytosol)
   Genes: MIM_RS09970

6. UDP-N-acetyl-D-glucosamine:N-acetyl-alpha-D-muramyl(oyl-L-Ala-gamma-D-Glu-L-Lys-D-Ala-D-Ala)-diphosphoundecaprenol 4-beta-N-acetylglucosaminlytransferase, EC 2.4.1.227
   UDP-N-acetylglucosamine + MurAc(oyl-L-Ala-D-gamma-Glu-L-Lys-D-Ala-D-Ala)-diphospho- undecaprenol <-> UDP + Undecaprenyl-diphospho-N-acetylmuramoyl-(N-acetylglucosamine)-L-alanyl-gamma-D-glutamyl-L-lysyl-D-alanyl-D-alanine  (cytosol)
   Genes: MIM_RS05065
   KEGG R05662

7. Undecaprenyl-diphospho-N-acetylmuramoyl-(N-acetylglucosamine)-L-alanyl-gamma-D-glutamyl-L-lysyl-D-alanyl-D-alanine:ammonia ligase (ADP-forming), EC 6.3.5.-
   ATP + NH3 + Undecaprenyl-diphospho-N-acetylmuramoyl-(N-acetylglucosamine)-L-alanyl-gamma-D-glutamyl-L-lysyl-D-alanyl-D-alanine -> ADP + Phosphate + H+ + Undecaprenyl-diphospho-N-acetylmuramoyl-(N-acetylglucosamine)-L-alanyl-D-isoglutaminyl-L-lysyl-D-alanyl-D-alanine  (cytosol)
   Genes: MIM_RS09970
   KEGG R05030

Subsystem: Peptidoglycan biosynthesis